Ether lipid metabolism - Helicobacter pylori SouthAfrica7
KEGG pathway hes00565
Organism: Helicobacter pylori SouthAfrica7 (Prokaryotes > Bacteria > Campylobacterota > Helicobacter)
The steps and any description are KEGG's general ones. This genome's genes are matched to them by orthology.
Class: Metabolism > Lipid metabolism

Reactions:
  O-1-Alk-1-enyl-2-acyl-sn-glycero-3-phosphoethanolamine => 1-(1-Alkenyl)-sn-glycero-3-phosphoethanolamine. O-1-Alk-1-enyl-2-acyl-sn-glycero-3-phosphoethanolamine + H2O <=> 1-(1-Alkenyl)-sn-glycero-3-phosphoethanolamine + Carboxylate (R07379, EC 3.1.1.4). Catalysed by phospholipase A1/A2: HPSA_02410.
  1-Radyl-2-acyl-sn-glycero-3-phosphocholine => 1-Organyl-2-lyso-sn-glycero-3-phosphocholine. 1-Radyl-2-acyl-sn-glycero-3-phosphocholine + H2O <=> 1-Organyl-2-lyso-sn-glycero-3-phosphocholine + Carboxylate (R07387, EC 3.1.1.4). Catalysed by phospholipase A1/A2: HPSA_02410.
